EMBL GEMs Pediococcus pentosaceus ATCC 25745: Glycerophospholipid metabolism
Organism: Pediococcus pentosaceus ATCC 25745
97 reactions and 8 genes.
The model file names no subsystems; reactions are grouped by the subsystem or pathway that their identifiers have in BiGG, VMH, KEGG or MetaCyc, so a group may be only a fragment of its pathway.

1. Acyl-(acyl carrier protein):phosphate acyltransferase (C12:0)
   Dodecanoyl-ACP (n-C12:0ACP) + H+ + Phosphate => Acyl carrier protein + Dodecanoly-phosphate (n-C12:0)  (cytosol)
   Genes: plsX

2. Acyl-phosphate:glycerol-3-phosphate acyltransferase (C12:0)
   Dodecanoly-phosphate (n-C12:0) + Glycerol 3-phosphate => 1-dodecanoyl-sn-glycerol 3-phosphate + H+ + Phosphate  (cytosol)
   Genes: plsY

3. 1-tetradecanoyl-sn-glycerol 3-phosphate O-acyltransferase (n-C12:0), EC 2.3.1.51
   1-dodecanoyl-sn-glycerol 3-phosphate + Dodecanoyl-ACP (n-C12:0ACP) => Acyl carrier protein + 1,2-didodecanoyl-sn-glycerol 3-phosphate  (cytosol)

4. CDP-diacylglycerol synthetase (n-C12:0), EC 2.7.7.41
   CTP + H+ + 1,2-didodecanoyl-sn-glycerol 3-phosphate => CDP-1,2-didodecanoylglycerol + Diphosphate  (cytosol)
   Genes: PEPE_RS06125

5. Phosphatidylglycerol synthase (n-C12:0), EC 2.7.8.5
   CDP-1,2-didodecanoylglycerol + Glycerol 3-phosphate => CMP + H+ + Phosphatidylglycerophosphate (didodecanoyl, n-C12:0)  (cytosol)

6. Phosphatidate phosphatase (n-C12:0)
   H2O + 1,2-didodecanoyl-sn-glycerol 3-phosphate => 1,2-Diacyl-sn-glycerol (didodecanoyl, n-C12:0) + Phosphate  (cytosol)

7. Diacylglycerol kinase (n-C12:0)
   1,2-Diacyl-sn-glycerol (didodecanoyl, n-C12:0) + ATP => ADP + H+ + 1,2-didodecanoyl-sn-glycerol 3-phosphate  (cytosol)
   Genes: PEPE_RS06625

8. Acyl-(acyl carrier protein):phosphate acyltransferase (C14:0)
   H+ + Myristoyl-ACP (n-C14:0ACP) + Phosphate => Acyl carrier protein + Tetradecanoyl-phosphate (n-C14:0)  (cytosol)
   Genes: plsX

9. Acyl-phosphate:glycerol-3-phosphate acyltransferase (C14:0)
   Glycerol 3-phosphate + Tetradecanoyl-phosphate (n-C14:0) => 1-tetradecanoyl-sn-glycerol 3-phosphate + H+ + Phosphate  (cytosol)
   Genes: plsY

10. 1-tetradecanoyl-sn-glycerol 3-phosphate O-acyltransferase (n-C14:0), EC 2.3.1.51
   1-tetradecanoyl-sn-glycerol 3-phosphate + Myristoyl-ACP (n-C14:0ACP) => Acyl carrier protein + 1,2-ditetradecanoyl-sn-glycerol 3-phosphate  (cytosol)

11. CDP-diacylglycerol synthetase (n-C14:0), EC 2.7.7.41
   CTP + H+ + 1,2-ditetradecanoyl-sn-glycerol 3-phosphate => CDP-1,2-ditetradecanoylglycerol + Diphosphate  (cytosol)
   Genes: PEPE_RS06125

12. Phosphatidylglycerol synthase (n-C14:0)
   CDP-1,2-ditetradecanoylglycerol + Glycerol 3-phosphate => CMP + H+ + Phosphatidylglycerophosphate (ditetradecanoyl, n-C14:0)  (cytosol)

13. Phosphatidate phosphatase (n-C14:0)
   H2O + 1,2-ditetradecanoyl-sn-glycerol 3-phosphate => 1,2-Diacyl-sn-glycerol (ditetradecanoyl, n-C14:0) + Phosphate  (cytosol)

14. Diacylglycerol kinase (n-C14:0)
   1,2-Diacyl-sn-glycerol (ditetradecanoyl, n-C14:0) + ATP => ADP + H+ + 1,2-ditetradecanoyl-sn-glycerol 3-phosphate  (cytosol)
   Genes: PEPE_RS06625

15. Acyl-(acyl carrier protein):phosphate acyltransferase (C14:1)
   H+ + Phosphate + Cis-tetradec-7-enoyl-[acyl-carrier protein] (n-C14:1) => Acyl carrier protein + Tetradecanoyl-phosphate (n-C14:1)  (cytosol)
   Genes: plsX

16. Acyl-phosphate:glycerol-3-phosphate acyltransferase (C14:1)
   Glycerol 3-phosphate + Tetradecanoyl-phosphate (n-C14:1) => 1-tetradec-7-enoyl-sn-glycerol 3-phosphate + H+ + Phosphate  (cytosol)
   Genes: plsY

17. 1-tetradec-7-enoyl-sn-glycerol 3-phosphate O-acyltransferase (n-C14:1), EC 2.3.1.51
   1-tetradec-7-enoyl-sn-glycerol 3-phosphate + Cis-tetradec-7-enoyl-[acyl-carrier protein] (n-C14:1) => Acyl carrier protein + 1,2-ditetradec-7-enoyl-sn-glycerol 3-phosphate  (cytosol)

18. Acyl-(acyl carrier protein):phosphate acyltransferase (C16:0)
   H+ + Palmitoyl-ACP (n-C16:0ACP) + Phosphate => Acyl carrier protein + Hexadecanoyl-phosphate (n-C16:0)  (cytosol)
   Genes: plsX

19. Acyl-phosphate:glycerol-3-phosphate acyltransferase (C16:0)
   Glycerol 3-phosphate + Hexadecanoyl-phosphate (n-C16:0) => 1-hexadecanoyl-sn-glycerol 3-phosphate + H+ + Phosphate  (cytosol)
   Genes: plsY

20. 1-hexadecanoyl-sn-glycerol 3-phosphate O-acyltransferase (n-C16:0), EC 2.3.1.51
   1-hexadecanoyl-sn-glycerol 3-phosphate + Palmitoyl-ACP (n-C16:0ACP) => Acyl carrier protein + 1,2-dihexadecanoyl-sn-glycerol 3-phosphate  (cytosol)

21. CDP-diacylglycerol synthetase (n-C16:0), EC 2.7.7.41
   CTP + H+ + 1,2-dihexadecanoyl-sn-glycerol 3-phosphate => CDP-1,2-dihexadecanoylglycerol + Diphosphate  (cytosol)
   Genes: PEPE_RS06125

22. CDPPT160
   CDP-1,2-dihexadecanoylglycerol + Myo-Inositol => CMP + H+ + Phosphatidyl 1D myo inositol  (cytosol)

23. Phosphatidylglycerol synthase (n-C16:0), EC 2.7.8.5
   CDP-1,2-dihexadecanoylglycerol + Glycerol 3-phosphate => CMP + H+ + Phosphatidylglycerophosphate (dihexadecanoyl, n-C16:0)  (cytosol)

24. Acyl-(acyl carrier protein):phosphate acyltransferase (C16:1)
   H+ + Cis-hexadec-9-enoyl-[acyl-carrier protein] (n-C16:1) + Phosphate => Acyl carrier protein + Hexadecanoyl-phosphate (n-C16:1)  (cytosol)
   Genes: plsX

25. Acyl-phosphate:glycerol-3-phosphate acyltransferase (C16:1)
   Glycerol 3-phosphate + Hexadecanoyl-phosphate (n-C16:1) => 1-hexadec-9-enoyl-sn-glycerol 3-phosphate + H+ + Phosphate  (cytosol)
   Genes: plsY

26. 1-hexadec-7-enoyl-sn-glycerol 3-phosphate O-acyltransferase (n-C16:1), EC 2.3.1.51
   1-hexadec-9-enoyl-sn-glycerol 3-phosphate + Cis-hexadec-9-enoyl-[acyl-carrier protein] (n-C16:1) => Acyl carrier protein + 1,2-dihexadec-9-enoyl-sn-glycerol 3-phosphate  (cytosol)

27. CDP-diacylglycerol synthetase (n-C16:1), EC 2.7.7.41
   CTP + H+ + 1,2-dihexadec-9-enoyl-sn-glycerol 3-phosphate => CDP-1,2-dihexadec-9-enoylglycerol + Diphosphate  (cytosol)
   Genes: PEPE_RS06125

28. Phosphatidylglycerol synthase (n-C16:1), EC 2.7.8.5
   CDP-1,2-dihexadec-9-enoylglycerol + Glycerol 3-phosphate => CMP + H+ + Phosphatidylglycerophosphate (dihexadec-9-enoyl, n-C16:1)  (cytosol)

29. Phosphatidylglycerol phosphate phosphatase (n-C16:1), EC 3.1.3.27
   H2O + Phosphatidylglycerophosphate (dihexadec-9-enoyl, n-C16:1) => Phosphatidylglycerol (dihexadec-9-enoyl, n-C16:1) + Phosphate  (cytosol)

30. Phosphatidate phosphatase (n-C16:1)
   H2O + 1,2-dihexadec-9-enoyl-sn-glycerol 3-phosphate => 1,2-Diacyl-sn-glycerol (dihexadec-9-enoyl, n-C16:1) + Phosphate  (cytosol)

31. Diacylglycerol kinase (n-C16:1)
   1,2-Diacyl-sn-glycerol (dihexadec-9-enoyl, n-C16:1) + ATP => ADP + H+ + 1,2-dihexadec-9-enoyl-sn-glycerol 3-phosphate  (cytosol)
   Genes: PEPE_RS06625

32. Acyl-(acyl carrier protein):phosphate acyltransferase (C18:0)
   H+ + Octadecanoyl-ACP (n-C18:0ACP) + Phosphate => Acyl carrier protein + Octadecanoyl-phosphate (n-C18:0)  (cytosol)
   Genes: plsX

33. Acyl-phosphate:glycerol-3-phosphate acyltransferase (C18:0)
   Glycerol 3-phosphate + Octadecanoyl-phosphate (n-C18:0) => 1-octadecanoyl-sn-glycerol 3-phosphate + H+ + Phosphate  (cytosol)
   Genes: plsY

34. 1-octadecanoyl-sn-glycerol 3-phosphate O-acyltransferase (n-C18:0), EC 2.3.1.51
   1-octadecanoyl-sn-glycerol 3-phosphate + Octadecanoyl-ACP (n-C18:0ACP) => Acyl carrier protein + 1,2-dioctadecanoyl-sn-glycerol 3-phosphate  (cytosol)

35. CDP-diacylglycerol synthetase (n-C18:0), EC 2.7.7.41
   CTP + H+ + 1,2-dioctadecanoyl-sn-glycerol 3-phosphate => CDP-1,2-dioctadecanoylglycerol + Diphosphate  (cytosol)
   Genes: PEPE_RS06125

36. Phosphatidylserine syntase (n-C18:0), EC 2.7.8.8
   CDP-1,2-dioctadecanoylglycerol + L-Serine => CMP + H+ + Phosphatidylserine (dioctadecanoyl, n-C18:0)  (cytosol)

37. Phosphatidylserine decarboxylase (n-C18:0), EC 4.1.1.65
   H+ + Phosphatidylserine (dioctadecanoyl, n-C18:0) => CO2 + Phosphatidylethanolamine (dioctadecanoyl, n-C18:0)  (cytosol)

38. Phosphatidate phosphatase (n-C18:0)
   H2O + 1,2-dioctadecanoyl-sn-glycerol 3-phosphate => 1,2-Diacyl-sn-glycerol (dioctadecanoyl, n-C18:0) + Phosphate  (cytosol)

39. Diacylglycerol kinase (n-C18:0)
   1,2-Diacyl-sn-glycerol (dioctadecanoyl, n-C18:0) + ATP => ADP + H+ + 1,2-dioctadecanoyl-sn-glycerol 3-phosphate  (cytosol)
   Genes: PEPE_RS06625

40. Acyl-(acyl carrier protein):phosphate acyltransferase (C18:1)
   H+ + Cis-octadec-11-enoyl-[acyl-carrier protein] (n-C18:1) + Phosphate => Acyl carrier protein + Octadecanoyl-phosphate (n-C18:1)  (cytosol)
   Genes: plsX

41. Acyl-phosphate:glycerol-3-phosphate acyltransferase (C18:1)
   Glycerol 3-phosphate + Octadecanoyl-phosphate (n-C18:1) => 1-octadec-11-enoyl-sn-glycerol 3-phosphate + H+ + Phosphate  (cytosol)
   Genes: plsY

42. 1-octadec-7-enoyl-sn-glycerol 3-phosphate O-acyltransferase (n-C18:1), EC 2.3.1.51
   1-octadec-11-enoyl-sn-glycerol 3-phosphate + Cis-octadec-11-enoyl-[acyl-carrier protein] (n-C18:1) => Acyl carrier protein + 1,2-dioctadec-11-enoyl-sn-glycerol 3-phosphate  (cytosol)

43. CDP-diacylglycerol synthetase (n-C18:1), EC 2.7.7.41
   CTP + H+ + 1,2-dioctadec-11-enoyl-sn-glycerol 3-phosphate => CDP-1,2-dioctadec-11-enoylglycerol + Diphosphate  (cytosol)
   Genes: PEPE_RS06125

44. Phosphatidylglycerol synthase (n-C18:1), EC 2.7.8.5
   CDP-1,2-dioctadec-11-enoylglycerol + Glycerol 3-phosphate => CMP + H+ + Phosphatidylglycerophosphate (dioctadec-11-enoyl, n-C18:1)  (cytosol)

45. Phosphatidate phosphatase (n-C18:1)
   H2O + 1,2-dioctadec-11-enoyl-sn-glycerol 3-phosphate => 1,2-Diacyl-sn-glycerol (dioctadec-11-enoyl, n-C18:1) + Phosphate  (cytosol)

46. Diacylglycerol kinase (n-C18:1)
   1,2-Diacyl-sn-glycerol (dioctadec-11-enoyl, n-C18:1) + ATP => ADP + H+ + 1,2-dioctadec-11-enoyl-sn-glycerol 3-phosphate  (cytosol)
   Genes: PEPE_RS06625

47. Diacylglycerol kinase (n-C14:1)
   1,2-Diacyl-sn-glycerol (ditetradec-7-enoyl, n-C14:1) + ATP => ADP + H+ + 1,2-ditetradec-7-enoyl-sn-glycerol 3-phosphate  (cytosol)
   Genes: PEPE_RS06625

48. Diacylglycerol kinase (n-C16:0), EC 2.7.1.107
   1,2-Diacyl-sn-glycerol (dihexadecanoyl, n-C16:0) + ATP => ADP + H+ + 1,2-dihexadecanoyl-sn-glycerol 3-phosphate  (cytosol)
   Genes: PEPE_RS06625

49. Lysophospholipase L2 (2-acylglycerophosphotidate, n-C12:0), EC 3.1.1.5
   2-dodecanoyl-sn-glycerol 3-phosphate + H2O => Dodecanoate (n-C12:0) + Glycerol 3-phosphate + 2 H+  (cytosol)

50. 2-acyl-glycerophospho-ethanolamine acyltransferase (n-C12:0)
   2-Acyl-sn-glycero-3-phosphoethanolamine (n-C12:0) + ATP + Dodecanoate (n-C12:0) => AMP + Phosphatidylethanolamine (didodecanoyl, n-C12:0) + Diphosphate  (cytosol)

51. Glycerol-3-phosphate acyltransferase (C12:0), EC 2.3.1.15
   Dodecanoyl-ACP (n-C12:0ACP) + Glycerol 3-phosphate => 1-dodecanoyl-sn-glycerol 3-phosphate + Acyl carrier protein  (cytosol)
   Genes: plsX

52. Glycerol-3-phosphate acyltransferase (C14:0), EC 2.3.1.15
   Glycerol 3-phosphate + Myristoyl-ACP (n-C14:0ACP) => 1-tetradecanoyl-sn-glycerol 3-phosphate + Acyl carrier protein  (cytosol)
   Genes: plsX

53. Glycerol-3-phosphate acyltransferase (C16:0), EC 2.3.1.15
   Glycerol 3-phosphate + Palmitoyl-ACP (n-C16:0ACP) => 1-hexadecanoyl-sn-glycerol 3-phosphate + Acyl carrier protein  (cytosol)
   Genes: plsX

54. Glycerol-3-phosphate acyltransferase (C16:1), EC 2.3.1.15
   Glycerol 3-phosphate + Cis-hexadec-9-enoyl-[acyl-carrier protein] (n-C16:1) => 1-hexadec-9-enoyl-sn-glycerol 3-phosphate + Acyl carrier protein  (cytosol)
   Genes: plsX

55. Glycerol-3-phosphate acyltransferase (C18:0), EC 2.3.1.15
   Glycerol 3-phosphate + Octadecanoyl-ACP (n-C18:0ACP) => 1-octadecanoyl-sn-glycerol 3-phosphate + Acyl carrier protein  (cytosol)
   Genes: plsX

56. Glycerol-3-phosphate acyltransferase (C18:1), EC 2.3.1.15
   Glycerol 3-phosphate + Cis-octadec-11-enoyl-[acyl-carrier protein] (n-C18:1) => 1-octadec-11-enoyl-sn-glycerol 3-phosphate + Acyl carrier protein  (cytosol)
   Genes: plsX

57. Glycerol-3-phosphate dehydrogenase (NAD), EC 1.1.1.94
   Glycerol 3-phosphate + NAD+ <=> Dihydroxyacetone phosphate + H+ + NADH  (cytosol)
   Genes: PEPE_RS02185

58. Glycerol 3 phosphate dehydrogenase  menaquinone 7
   Glycerol 3-phosphate + Menaquinone 7 => Dihydroxyacetone phosphate + Menaquinol 7  (cytosol)
   Genes: glpO

59. Lysophospholipase L2 (2-acylglycerophosphotidate, n-C14:0), EC 3.1.1.5
   2-tetradecanoyl-sn-glycerol 3-phosphate + H2O => Glycerol 3-phosphate + 2 H+ + Tetradecanoate (n-C14:0)  (cytosol)

60. 2-acyl-glycerophospho-ethanolamine acyltransferase (n-C14:0)
   2-Acyl-sn-glycero-3-phosphoethanolamine (n-C14:0) + ATP + Tetradecanoate (n-C14:0) => AMP + Phosphatidylethanolamine (ditetradecanoyl, n-C14:0) + Diphosphate  (cytosol)

61. Lysophospholipase L2 (2-acylglycerophosphotidate, n-C14:1), EC 3.1.1.5
   2-tetradec-7-enoyl-sn-glycerol 3-phosphate + H2O => Glycerol 3-phosphate + 2 H+ + Tetradecenoate (n-C14:1)  (cytosol)

62. 2-acyl-glycerophospho-ethanolamine acyltransferase (n-C14:1)
   2-Acyl-sn-glycero-3-phosphoethanolamine (n-C14:1) + ATP + Tetradecenoate (n-C14:1) => AMP + Phosphatidylethanolamine (ditetradec-7-enoyl, n-C14:1) + Diphosphate  (cytosol)

63. Lysophospholipase L2 (2-acylglycerophosphotidate, n-C16:0), EC 3.1.1.5
   2-hexadecanoyl-sn-glycerol 3-phosphate + H2O => Glycerol 3-phosphate + 2 H+ + Hexadecanoate (n-C16:0)  (cytosol)

64. 2-acyl-glycerophospho-ethanolamine acyltransferase (n-C16:0), EC 2.3.1.40
   2-Acyl-sn-glycero-3-phosphoethanolamine (n-C16:0) + ATP + Hexadecanoate (n-C16:0) => AMP + Phosphatidylethanolamine (dihexadecanoyl, n-C16:0) + Diphosphate  (cytosol)

65. Lysophospholipase L2 (2-acylglycerophosphotidate, n-C18:0), EC 3.1.1.5
   2-octadecanoyl-sn-glycerol 3-phosphate + H2O => Glycerol 3-phosphate + 2 H+ + Octadecanoate (n-C18:0)  (cytosol)

66. Lysophospholipase L2 (2-acylglycerophosphotidate, n-C18:1)
   2-octadec-11-enoyl-sn-glycerol 3-phosphate + H2O => Glycerol 3-phosphate + 2 H+ + Octadecenoate (n-C18:1)  (cytosol)

67. 2-acyl-glycerophospho-ethanolamine acyltransferase (n-C18:1)
   2-Acyl-sn-glycero-3-phosphoethanolamine (n-C18:1) + ATP + Octadecenoate (n-C18:1) => AMP + Phosphatidylethanolamine (dioctadec-11-enoyl, n-C18:1) + Diphosphate  (cytosol)

68. Lysophospholipase L2 (2-acylglycerophosphoethanolamine, n-C18:0), EC 3.1.1.5
   2-Acyl-sn-glycero-3-phosphoethanolamine (n-C18:0) + H2O => Sn-Glycero-3-phosphoethanolamine + H+ + Octadecanoate (n-C18:0)  (cytosol)

69. Glycerophosphodiester phosphodiesterase (Glycerophosphoethanolamine), EC 3.1.4.46
   Sn-Glycero-3-phosphoethanolamine + H2O => Ethanolamine + Glycerol 3-phosphate + H+  (cytosol)
   Genes: PEPE_RS03595 or PEPE_RS00200

70. Lysophospholipase L2 (2-acylglycerophosphoglycerol, n-C12:0)
   2-Acyl-sn-glycero-3-phosphoglycerol (n-C12:0) + H2O => Dodecanoate (n-C12:0) + Glycerophosphoglycerol + H+  (cytosol)

71. Glycerophosphodiester phosphodiesterase (Glycerophosphoglycerol), EC 3.1.4.46
   Glycerophosphoglycerol + H2O => Glycerol + Glycerol 3-phosphate + H+  (cytosol)
   Genes: PEPE_RS03595 or PEPE_RS00200

72. Lysophospholipase L2 (2-acylglycerophosphoglycerol, n-C14:0)
   2-Acyl-sn-glycero-3-phosphoglycerol (n-C14:0) + H2O => Glycerophosphoglycerol + H+ + Tetradecanoate (n-C14:0)  (cytosol)

73. Lysophospholipase L2 (2-acylglycerophosphoglycerol, n-C16:0)
   2-Acyl-sn-glycero-3-phosphoglycerol (n-C16:0) + H2O => Glycerophosphoglycerol + H+ + Hexadecanoate (n-C16:0)  (cytosol)

74. Lysophospholipase L2 (2-acylglycerophosphoglycerol, n-C16:1)
   2-Acyl-sn-glycero-3-phosphoglycerol (n-C16:1) + H2O => Glycerophosphoglycerol + H+ + Hexadecenoate (n-C16:1)  (cytosol)

75. Lysophospholipase L2 (2-acylglycerophosphoglycerol, n-C18:1)
   2-Acyl-sn-glycero-3-phosphoglycerol (n-C18:1) + H2O => Glycerophosphoglycerol + H+ + Octadecenoate (n-C18:1)  (cytosol)

76. Phosphatidate phosphatase (periplasmic, n-C14:1)
   H2O + 1,2-ditetradec-7-enoyl-sn-glycerol 3-phosphate => 1,2-Diacyl-sn-glycerol (ditetradec-7-enoyl, n-C14:1) + Phosphate  (periplasm)

77. Phosphatidylglycerol phosphate phosphatase (periplasm, n-C14:0), EC 3.1.3.27
   H2O + Phosphatidylglycerophosphate (didodecanoyl, n-C12:0) => Phosphatidylglycerol (didodecanoyl, n-C12:0) + Phosphate  (periplasm)

78. Phospholipase A1 (phosphatidylglycerol, n-C12:0) (periplasm)
   H2O + Phosphatidylglycerol (didodecanoyl, n-C12:0) => 2-Acyl-sn-glycero-3-phosphoglycerol (n-C12:0) + Dodecanoate (n-C12:0) + H+  (periplasm)

79. Phosphatidylglycerol phosphate phosphatase (periplasm, n-C14:0)
   H2O + Phosphatidylglycerophosphate (ditetradecanoyl, n-C14:0) => Phosphatidylglycerol (ditetradecanoyl, n-C14:0) + Phosphate  (periplasm)

80. Phospholipase A1 (phosphatidylglycerol, n-C14:0) (periplasm)
   H2O + Phosphatidylglycerol (ditetradecanoyl, n-C14:0) => 2-Acyl-sn-glycero-3-phosphoglycerol (n-C14:0) + H+ + Tetradecanoate (n-C14:0)  (periplasm)

81. Phosphatidylglycerol phosphate phosphatase (periplasm, n-C16:0), EC 3.1.3.27
   H2O + Phosphatidylglycerophosphate (dihexadecanoyl, n-C16:0) => Phosphatidylglycerol (dihexadecanoyl, n-C16:0) + Phosphate  (periplasm)

82. Phospholipase A1 (phosphatidylglycerol, n-C16:0) (periplasm)
   H2O + Phosphatidylglycerol (dihexadecanoyl, n-C16:0) => 2-Acyl-sn-glycero-3-phosphoglycerol (n-C16:0) + H+ + Hexadecanoate (n-C16:0)  (periplasm)

83. Phosphatidylglycerol phosphate phosphatase (periplasm, n-C18:1), EC 3.1.3.27
   H2O + Phosphatidylglycerophosphate (dioctadec-11-enoyl, n-C18:1) => Phosphatidylglycerol (dioctadec-11-enoyl, n-C18:1) + Phosphate  (periplasm)

84. Phospholipase A1 (phosphatidylglycerol, n-C18:1) (periplasm)
   H2O + Phosphatidylglycerol (dioctadec-11-enoyl, n-C18:1) => 2-Acyl-sn-glycero-3-phosphoglycerol (n-C18:1) + H+ + Octadecenoate (n-C18:1)  (periplasm)

85. Phospholipase A1 (phosphatidate, n-C12:0) (periplasm), EC 3.1.1.32
   H2O + 1,2-didodecanoyl-sn-glycerol 3-phosphate => 2-dodecanoyl-sn-glycerol 3-phosphate + Dodecanoate (n-C12:0)  (periplasm)

86. Phospholipase A1 (phosphatidate, n-C14:0) (periplasm), EC 3.1.1.32
   H2O + 1,2-ditetradecanoyl-sn-glycerol 3-phosphate => 2-tetradecanoyl-sn-glycerol 3-phosphate + Tetradecanoate (n-C14:0)  (periplasm)

87. Phospholipase A1 (phosphatidate, n-C14:1) (periplasm), EC 3.1.1.32
   H2O + 1,2-ditetradec-7-enoyl-sn-glycerol 3-phosphate => 2-tetradec-7-enoyl-sn-glycerol 3-phosphate + Tetradecenoate (n-C14:1)  (periplasm)

88. Phospholipase A1 (phosphatidate, n-C16:0) (periplasm), EC 3.1.1.32
   H2O + 1,2-dihexadecanoyl-sn-glycerol 3-phosphate => 2-hexadecanoyl-sn-glycerol 3-phosphate + Hexadecanoate (n-C16:0)  (periplasm)

89. Phospholipase A1 (phosphatidate, n-C18:0) (periplasm), EC 3.1.1.32
   H2O + 1,2-dioctadecanoyl-sn-glycerol 3-phosphate => 2-octadecanoyl-sn-glycerol 3-phosphate + Octadecanoate (n-C18:0)  (periplasm)

90. Phospholipase A1 (phosphatidate, n-C18:1) (periplasm)
   H2O + 1,2-dioctadec-11-enoyl-sn-glycerol 3-phosphate => 2-octadec-11-enoyl-sn-glycerol 3-phosphate + Octadecenoate (n-C18:1)  (periplasm)

91. Phospholipase A1 (phosphatidylethanolamine, n-C12:0) (periplasm)
   H2O + Phosphatidylethanolamine (didodecanoyl, n-C12:0) => 2-Acyl-sn-glycero-3-phosphoethanolamine (n-C12:0) + Dodecanoate (n-C12:0) + H+  (periplasm)

92. Phospholipase A1 (phosphatidylethanolamine, n-C14:0) (periplasm)
   H2O + Phosphatidylethanolamine (ditetradecanoyl, n-C14:0) => 2-Acyl-sn-glycero-3-phosphoethanolamine (n-C14:0) + H+ + Tetradecanoate (n-C14:0)  (periplasm)

93. Phospholipase A1 (phosphatidylethanolamine, n-C14:1) (periplasm)
   H2O + Phosphatidylethanolamine (ditetradec-7-enoyl, n-C14:1) => 2-Acyl-sn-glycero-3-phosphoethanolamine (n-C14:1) + H+ + Tetradecenoate (n-C14:1)  (periplasm)

94. Phospholipase A1 (phosphatidylethanolamine, n-C16:0) (periplasm), EC 3.1.1.32
   H2O + Phosphatidylethanolamine (dihexadecanoyl, n-C16:0) => 2-Acyl-sn-glycero-3-phosphoethanolamine (n-C16:0) + H+ + Hexadecanoate (n-C16:0)  (periplasm)

95. Phospholipase A1 (phosphatidylethanolamine, n-C18:0) (periplasm), EC 3.1.1.32
   H2O + Phosphatidylethanolamine (dioctadecanoyl, n-C18:0) => 2-Acyl-sn-glycero-3-phosphoethanolamine (n-C18:0) + H+ + Octadecanoate (n-C18:0)  (periplasm)

96. Phospholipase A1 (phosphatidylethanolamine, n-C18:1) (periplasm)
   H2O + Phosphatidylethanolamine (dioctadec-11-enoyl, n-C18:1) => 2-Acyl-sn-glycero-3-phosphoethanolamine (n-C18:1) + H+ + Octadecenoate (n-C18:1)  (periplasm)

97. Phospholipase A1 (phosphatidylglycerol, n-C16:1) (periplasm)
   H2O + Phosphatidylglycerol (dihexadec-9-enoyl, n-C16:1) => 2-Acyl-sn-glycero-3-phosphoglycerol (n-C16:1) + H+ + Hexadecenoate (n-C16:1)  (periplasm)